One subsystem of AGORA 1.03 Lactobacillus amylolyticus DSM 11664, a genome-scale metabolic model of Lactobacillus amylolyticus DSM 11664: 106 reactions and 7 genes.

reaction | equation | compartment | EC | gene rule | PMID
2-methylpropionyl-ACPmalonyl-[acyl-carrier-protein] C-acyltransferase (decarboxylating) | 2-methylpropionyl-ACP,isobutyryl-ACP + H+ + Malonyl-[acyl-carrier protein] => 4-methyl-3-oxo-pentanoyl-ACP + acyl carrier protein + CO2 | cytosol | - | 585524.3.peg.200 and 585524.3.peg.204 | -
4-methyl-3-oxo-pentanoyl-ACPNADP+ oxidoreductase | 4-methyl-3-oxo-pentanoyl-ACP + H+ + NADPH <=> 4-methyl-3-hydroxy-pentanoyl-ACP + NADP+ | cytosol | - | 585524.3.peg.1462 or 585524.3.peg.203 | -
4-methyl-3-hydroxy-pentanoyl-ACP hydro-lyase | 4-methyl-3-hydroxy-pentanoyl-ACP => 4-methyl-trans-pent-2-enoyl-ACP + H2O | cytosol | - | 585524.3.peg.198 or 585524.3.peg.206 | -
4-methyl-trans-pent-2-enoyl-ACPNAD+ oxidoreductase (A-specific) | 4-methyl-trans-pent-2-enoyl-ACP + H+ + NADH => 4-methyl-pentanoyl-ACP + NAD+ | cytosol | - | 585524.3.peg.210 | -
4-methyl-pentanoyl-ACPmalonyl-[acyl-carrier-protein] C-acyltransferase (decarboxylating) | 4-methyl-pentanoyl-ACP + H+ + Malonyl-[acyl-carrier protein] => 6-methyl-3-oxo-heptanoyl-ACP + acyl carrier protein + CO2 | cytosol | - | 585524.3.peg.200 and 585524.3.peg.204 | -
6-methyl-3-oxo-heptanoyl-ACPNADP+ oxidoreductase | 6-methyl-3-oxo-heptanoyl-ACP + H+ + NADPH <=> 6-methyl-3-hydroxy-heptanoyl-ACP + NADP+ | cytosol | - | 585524.3.peg.1462 or 585524.3.peg.203 | -
6-methyl-3-hydroxy-heptanoyl-ACP hydro-lyase | 6-methyl-3-hydroxy-heptanoyl-ACP => 6-methyl-trans-hept-2-enoyl-ACP + H2O | cytosol | - | 585524.3.peg.198 or 585524.3.peg.206 | -
6-methyl-trans-hept-2-enoyl-ACPNAD+ oxidoreductase (A-specific) | 6-methyl-trans-hept-2-enoyl-ACP + H+ + NADH => 6-methyl-heptanoyl-ACP + NAD+ | cytosol | - | 585524.3.peg.210 | -
6-methyl-heptanoyl-ACPmalonyl-[acyl-carrier-protein] C-acyltransferase (decarboxylating) | 6-methyl-heptanoyl-ACP + H+ + Malonyl-[acyl-carrier protein] => 8-methyl-3-oxo-nonanoyl-ACP + acyl carrier protein + CO2 | cytosol | - | 585524.3.peg.200 and 585524.3.peg.204 | -
8-methyl-3-oxo-nonanoyl-ACPNADP+ oxidoreductase | 8-methyl-3-oxo-nonanoyl-ACP + H+ + NADPH <=> 8-methyl-3-hydroxy-nonanoyl-ACP + NADP+ | cytosol | - | 585524.3.peg.1462 or 585524.3.peg.203 | -
8-methyl-3-hydroxy-nonanoyl-ACP hydro-lyase | 8-methyl-3-hydroxy-nonanoyl-ACP => 8-methyl-trans-non-2-enoyl-ACP + H2O | cytosol | - | 585524.3.peg.198 or 585524.3.peg.206 | -
8-methyl-trans-non-2-enoyl-ACPNAD+ oxidoreductase (A-specific) | 8-methyl-trans-non-2-enoyl-ACP + H+ + NADH => 8-methyl-nonanoyl-ACP + NAD+ | cytosol | - | 585524.3.peg.210 | -
8-methyl-nonanoyl-ACPmalonyl-[acyl-carrier-protein] C-acyltransferase (decarboxylating) | 8-methyl-nonanoyl-ACP + H+ + Malonyl-[acyl-carrier protein] => 10-methyl-3-oxo-undecanoyl-ACP + acyl carrier protein + CO2 | cytosol | - | 585524.3.peg.200 and 585524.3.peg.204 | -
10-methyl-3-oxo-undecanoyl-ACPNADP+ oxidoreductase | 10-methyl-3-oxo-undecanoyl-ACP + H+ + NADPH <=> 10-methyl-3-hydroxy-undecanoyl-ACP + NADP+ | cytosol | - | 585524.3.peg.1462 or 585524.3.peg.203 | -
10-methyl-3-hydroxy-undecanoyl-ACP hydro-lyase | 10-methyl-3-hydroxy-undecanoyl-ACP => 10-methyl-trans-undec-2-enoyl-ACP + H2O | cytosol | - | 585524.3.peg.198 or 585524.3.peg.206 | -
10-methyl-trans-undec-2-enoyl-ACPNAD+ oxidoreductase (A-specific) | 10-methyl-trans-undec-2-enoyl-ACP + H+ + NADH => 10-methyl-undecanoyl-ACP + NAD+ | cytosol | - | 585524.3.peg.210 | -
10-methyl-undecanoyl-ACPmalonyl-[acyl-carrier-protein] C-acyltransferase (decarboxylating) | 10-methyl-undecanoyl-ACP + H+ + Malonyl-[acyl-carrier protein] => 12-methyl-3-oxo-tridecanoyl-ACP + acyl carrier protein + CO2 | cytosol | - | 585524.3.peg.200 and 585524.3.peg.204 | -
12-methyl-3-oxo-tridecanoyl-ACPNADP+ oxidoreductase | 12-methyl-3-oxo-tridecanoyl-ACP + H+ + NADPH <=> 12-methyl-3-hydroxy-tridecanoyl-ACP + NADP+ | cytosol | - | 585524.3.peg.1462 or 585524.3.peg.203 | -
12-methyl-3-hydroxy-tridecanoyl-ACP hydro-lyase | 12-methyl-3-hydroxy-tridecanoyl-ACP => 12-methyl-trans-tridec-2-enoyl-ACP + H2O | cytosol | - | 585524.3.peg.198 or 585524.3.peg.206 | -
12-methyl-trans-tridec-2-enoyl-ACPNAD+ oxidoreductase (A-specific) | 12-methyl-trans-tridec-2-enoyl-ACP + H+ + NADH => 12-methyl-tridecanoyl-ACP + NAD+ | cytosol | - | 585524.3.peg.210 | -
12-methyl-tridecanoyl-ACPmalonyl-[acyl-carrier-protein] C-acyltransferase (decarboxylating) | 12-methyl-tridecanoyl-ACP + H+ + Malonyl-[acyl-carrier protein] => 14-methyl-3-oxo-pentadecanoyl-ACP + acyl carrier protein + CO2 | cytosol | - | 585524.3.peg.200 and 585524.3.peg.204 | -
14-methyl-3-oxo-pentadecanoyl-ACPNADP+ oxidoreductase | 14-methyl-3-oxo-pentadecanoyl-ACP + H+ + NADPH <=> 14-methyl-3-hydroxy-pentadecanoyl-ACP + NADP+ | cytosol | - | 585524.3.peg.1462 or 585524.3.peg.203 | -
14-methyl-3-hydroxy-pentadecanoyl-ACP hydro-lyase | 14-methyl-3-hydroxy-pentadecanoyl-ACP => 14-methyl-trans-pentadec-2-enoyl-ACP + H2O | cytosol | - | 585524.3.peg.198 or 585524.3.peg.206 | -
14-methyl-trans-pentadec-2-enoyl-ACPNAD+ oxidoreductase (A-specific) | 14-methyl-trans-pentadec-2-enoyl-ACP + H+ + NADH => 14-methyl-pentadecanoyl-ACP + NAD+ | cytosol | - | 585524.3.peg.210 | -
acyl-[acyl-carrier-protein] synthetase  (n-C12:0) | acyl carrier protein + ATP + laurate => AMP + Dodecanoyl-ACP (n-C12:0ACP) + Diphosphate | cytosol | 6.2.1. | - | -
3-oxoacyl-[acyl-carrier-protein] synthase (n-C14:0) | Dodecanoyl-ACP (n-C12:0ACP) + H+ + Malonyl-[acyl-carrier protein] => 3-Oxotetradecanoyl-[acyl-carrier protein] + acyl carrier protein + CO2 | cytosol | 2.3.1.86 | 585524.3.peg.200 and 585524.3.peg.204 | -
3-oxoacyl-[acyl-carrier-protein] reductase (n-C14:0) | 3-Oxotetradecanoyl-[acyl-carrier protein] + H+ + NADPH <=> (R)-3-Hydroxytetradecanoyl-[acyl-carrier protein] + NADP+ | cytosol | 1.1.1.100, 2.3.1.-, 2.3.1.85 | 585524.3.peg.1462 or 585524.3.peg.203 | -
3-hydroxyacyl-[acyl-carrier-protein] dehydratase (n-C14:0) | (R)-3-Hydroxytetradecanoyl-[acyl-carrier protein] => H2O + trans-Tetradec-2-enoyl-[acyl-carrier protein] | cytosol | 2.3.1.-, 2.3.1.85, 2.3.1.86 | 585524.3.peg.198 or 585524.3.peg.206 | -
enoyl-[acyl-carrier-protein] reductase (NADH) (n-C14:0) | H+ + NADH + trans-Tetradec-2-enoyl-[acyl-carrier protein] => Myristoyl-ACP (n-C14:0ACP) + NAD+ | cytosol | 2.3.1.- | 585524.3.peg.210 | -
3-oxoacyl-[acyl-carrier-protein] synthase (n-C16:0) | H+ + Malonyl-[acyl-carrier protein] + Myristoyl-ACP (n-C14:0ACP) => 3-Oxohexadecanoyl-[acyl-carrier protein] + acyl carrier protein + CO2 | cytosol | 2.3.1.86 | 585524.3.peg.200 and 585524.3.peg.204 | -
3-oxoacyl-[acyl-carrier-protein] reductase (n-C16:0) | 3-Oxohexadecanoyl-[acyl-carrier protein] + H+ + NADPH <=> R-3-hydroxypalmitoyl-[acyl-carrier protein] + NADP+ | cytosol | 1.1.1.100, 2.3.1.-, 2.3.1.85 | 585524.3.peg.1462 or 585524.3.peg.203 | -
3-hydroxyacyl-[acyl-carrier-protein] dehydratase (n-C16:0) | R-3-hydroxypalmitoyl-[acyl-carrier protein] => H2O + trans-Hexadec-2-enoyl-[acyl-carrier protein] | cytosol | 2.3.1.-, 2.3.1.85, 2.3.1.86 | 585524.3.peg.198 or 585524.3.peg.206 | -
enoyl-[acyl-carrier-protein] reductase (NADH) (n-C16:0) | H+ + NADH + trans-Hexadec-2-enoyl-[acyl-carrier protein] => NAD+ + Palmitoyl-ACP (n-C16:0ACP) | cytosol | 1.3.1.9 | 585524.3.peg.210 | -
3-oxoacyl-[acyl-carrier-protein] synthase (n-C18:0) | H+ + Malonyl-[acyl-carrier protein] + Palmitoyl-ACP (n-C16:0ACP) => 3-Oxooctadecanoyl-[acyl-carrier protein] + acyl carrier protein + CO2 | cytosol | 2.3.1.41 | 585524.3.peg.200 and 585524.3.peg.204 | -
3-oxoacyl-[acyl-carrier-protein] reductase (n-C18:0) | 3-Oxooctadecanoyl-[acyl-carrier protein] + H+ + NADPH <=> (R)-3-Hydroxyoctadecanoyl-[acyl-carrier protein] + NADP+ | cytosol | 1.1.1.100 | 585524.3.peg.1462 or 585524.3.peg.203 | -
3-hydroxyacyl-[acyl-carrier-protein] dehydratase (n-C18:0) | (R)-3-Hydroxyoctadecanoyl-[acyl-carrier protein] => H2O + trans-octadec-2-enoyl-[acyl-carrier protein] | cytosol | 2.3.1.-, 4.2.1.-, 4.2.1.61 | 585524.3.peg.198 or 585524.3.peg.206 | -
enoyl-[acyl-carrier-protein] reductase (NADH) (n-C18:0) | H+ + NADH + trans-octadec-2-enoyl-[acyl-carrier protein] => NAD+ + Octadecanoyl-ACP (n-C18:0ACP) | cytosol | 1.3.1.9 | 585524.3.peg.210 | -
3-hydroxy-palmetoyl-ACP synthesis | 2 H+ + Malonyl-[acyl-carrier protein] + Myristoyl-ACP (n-C14:0ACP) + NADPH => R-3-hydroxypalmitoyl-[acyl-carrier protein] + acyl carrier protein + CO2 + NADP+ | cytosol | - | - | -
3-methylbutanoyl-ACPmalonyl-[acyl-carrier-protein] C-acyltransferase (decarboxylating) | 3-methylbutanoyl-ACP,isovaleryl-ACP + H+ + Malonyl-[acyl-carrier protein] => 5-methyl-3-oxo-hexanoyl-ACP + acyl carrier protein + CO2 | cytosol | - | 585524.3.peg.200 and 585524.3.peg.204 | -
5-methyl-3-oxo-hexanoyl-ACPNADP+ oxidoreductase | 5-methyl-3-oxo-hexanoyl-ACP + H+ + NADPH <=> 5-methyl-3-hydroxy-hexanoyl-ACP + NADP+ | cytosol | - | 585524.3.peg.1462 or 585524.3.peg.203 | -
5-methyl-3-hydroxy-hexanoyl-ACP hydro-lyase | 5-methyl-3-hydroxy-hexanoyl-ACP => 5-methyl-trans-hex-2-enoyl-ACP + H2O | cytosol | - | 585524.3.peg.198 or 585524.3.peg.206 | -
5-methyl-trans-hex-2-enoyl-ACPNAD+ oxidoreductase (A-specific) | 5-methyl-trans-hex-2-enoyl-ACP + H+ + NADH => 5-methyl-hexanoyl-ACP + NAD+ | cytosol | - | 585524.3.peg.210 | -
5-methyl-hexanoyl-ACPmalonyl-[acyl-carrier-protein] C-acyltransferase (decarboxylating) | 5-methyl-hexanoyl-ACP + H+ + Malonyl-[acyl-carrier protein] => 7-methyl-3-oxo-octanoyl-ACP + acyl carrier protein + CO2 | cytosol | - | 585524.3.peg.200 and 585524.3.peg.204 | -
7-methyl-3-oxo-octanoyl-ACPNADP+ oxidoreductase | 7-methyl-3-oxo-octanoyl-ACP + H+ + NADPH <=> 7-methyl-3-hydroxy-octanoyl-ACP + NADP+ | cytosol | - | 585524.3.peg.1462 or 585524.3.peg.203 | -
7-methyl-3-hydroxy-octanoyl-ACP hydro-lyase | 7-methyl-3-hydroxy-octanoyl-ACP => 7-methyl-trans-oct-2-enoyl-ACP + H2O | cytosol | - | 585524.3.peg.198 or 585524.3.peg.206 | -
7-methyl-trans-oct-2-enoyl-ACPNAD+ oxidoreductase (A-specific) | 7-methyl-trans-oct-2-enoyl-ACP + H+ + NADH => 7-methyl-octanoyl-ACP + NAD+ | cytosol | - | 585524.3.peg.210 | -
7-methyl-octanoyl-ACPmalonyl-[acyl-carrier-protein] C-acyltransferase (decarboxylating) | 7-methyl-octanoyl-ACP + H+ + Malonyl-[acyl-carrier protein] => 9-methyl-3-oxo-decanoyl-ACP + acyl carrier protein + CO2 | cytosol | - | 585524.3.peg.200 and 585524.3.peg.204 | -
9-methyl-3-oxo-decanoyl-ACPNADP+ oxidoreductase | 9-methyl-3-oxo-decanoyl-ACP + H+ + NADPH <=> 9-methyl-3-hydroxy-decanoyl-ACP + NADP+ | cytosol | - | 585524.3.peg.1462 or 585524.3.peg.203 | -
9-methyl-3-hydroxy-decanoyl-ACP hydro-lyase | 9-methyl-3-hydroxy-decanoyl-ACP => 9-methyl-trans-dec-2-enoyl-ACP + H2O | cytosol | - | 585524.3.peg.198 or 585524.3.peg.206 | -
9-methyl-trans-dec-2-enoyl-ACPNAD+ oxidoreductase (A-specific) | 9-methyl-trans-dec-2-enoyl-ACP + H+ + NADH => 9-methyl-decanoyl-ACP + NAD+ | cytosol | - | 585524.3.peg.210 | -
9-methyl-decanoyl-ACPmalonyl-[acyl-carrier-protein] C-acyltransferase (decarboxylating) | 9-methyl-decanoyl-ACP + H+ + Malonyl-[acyl-carrier protein] => 11-methyl-3-oxo-dodecanoyl-ACP + acyl carrier protein + CO2 | cytosol | - | 585524.3.peg.200 and 585524.3.peg.204 | -
11-methyl-3-oxo-dodecanoyl-ACPNADP+ oxidoreductase | 11-methyl-3-oxo-dodecanoyl-ACP + H+ + NADPH <=> 11-methyl-3-hydroxy-dodecanoyl-ACP + NADP+ | cytosol | - | 585524.3.peg.1462 or 585524.3.peg.203 | -
11-methyl-3-hydroxy-dodecanoyl-ACP hydro-lyase | 11-methyl-3-hydroxy-dodecanoyl-ACP => 11-methyl-trans-dodec-2-enoyl-ACP + H2O | cytosol | - | 585524.3.peg.198 or 585524.3.peg.206 | -
11-methyl-trans-dodec-2-enoyl-ACPNAD+ oxidoreductase (A-specific) | 11-methyl-trans-dodec-2-enoyl-ACP + H+ + NADH => 11-methyl-dodecanoyl-ACP + NAD+ | cytosol | - | 585524.3.peg.210 | -
11-methyl-dodecanoyl-ACPmalonyl-[acyl-carrier-protein] C-acyltransferase (decarboxylating) | 11-methyl-dodecanoyl-ACP + H+ + Malonyl-[acyl-carrier protein] => 13-methyl-3-oxo-tetra-decanoyl-ACP + acyl carrier protein + CO2 | cytosol | - | 585524.3.peg.200 and 585524.3.peg.204 | -
13-methyl-3-oxo-tetra-decanoyl-ACPNADP+ oxidoreductase | 13-methyl-3-oxo-tetra-decanoyl-ACP + H+ + NADPH <=> 13-methyl-3-hydroxy-tetra-decanoyl-ACP + NADP+ | cytosol | - | 585524.3.peg.1462 or 585524.3.peg.203 | -
13-methyl-3-hydroxy-tetra-decanoyl-ACP hydro-lyase | 13-methyl-3-hydroxy-tetra-decanoyl-ACP => 13-methyl-trans-tetra-dec-2-enoyl-ACP + H2O | cytosol | - | 585524.3.peg.198 or 585524.3.peg.206 | -
13-methyl-trans-tetra-dec-2-enoyl-ACPNAD+ oxidoreductase (A-specific) | 13-methyl-trans-tetra-dec-2-enoyl-ACP + H+ + NADH => 13-methyl-tetra-decanoyl-ACP + NAD+ | cytosol | - | 585524.3.peg.210 | -
13-methyl-tetra-decanoyl-ACPmalonyl-[acyl-carrier-protein] C-acyltransferase (decarboxylating) | 13-methyl-tetra-decanoyl-ACP + H+ + Malonyl-[acyl-carrier protein] => 15-methyl-3-oxo-hexa-decanoyl-ACP + acyl carrier protein + CO2 | cytosol | - | 585524.3.peg.200 and 585524.3.peg.204 | -
15-methyl-3-oxo-hexa-decanoyl-ACPNADP+ oxidoreductase | 15-methyl-3-oxo-hexa-decanoyl-ACP + H+ + NADPH <=> 15-methyl-3-hydroxy-hexa-decanoyl-ACP + NADP+ | cytosol | - | 585524.3.peg.1462 or 585524.3.peg.203 | -
15-methyl-3-hydroxy-hexa-decanoyl-ACP hydro-lyase | 15-methyl-3-hydroxy-hexa-decanoyl-ACP => 15-methyl-trans-hexa-dec-2-enoyl-ACP + H2O | cytosol | - | 585524.3.peg.198 or 585524.3.peg.206 | -
15-methyl-trans-hexa-dec-2-enoyl-ACPNAD+ oxidoreductase (A-specific) | 15-methyl-trans-hexa-dec-2-enoyl-ACP + H+ + NADH => 15-methyl-hexa-decanoyl-ACP + NAD+ | cytosol | - | 585524.3.peg.210 | -
4-methyl-3-oxo-hexanoyl-ACPmalonyl-[acyl-carrier-protein] C-acyltransferase (decarboxylating) | 2-methylbutanoyl-ACP,2-methylbutyryl-ACP + H+ + Malonyl-[acyl-carrier protein] => 4-methyl-3-oxo-hexanoyl-ACP + acyl carrier protein + CO2 | cytosol | - | 585524.3.peg.200 and 585524.3.peg.204 | -
4-methyl-3-oxo-hexanoyl-ACPNADP+ oxidoreductase | 4-methyl-3-oxo-hexanoyl-ACP + H+ + NADPH <=> 4-methyl-3-hydroxy-hexanoyl-ACP + NADP+ | cytosol | - | 585524.3.peg.1462 or 585524.3.peg.203 | -
4-methyl-3-hydroxy-hexanoyl-ACP hydro-lyase | 4-methyl-3-hydroxy-hexanoyl-ACP => 4-methyl-trans-hex-2-enoyl-ACP + H2O | cytosol | - | 585524.3.peg.198 or 585524.3.peg.206 | -
4-methyl-trans-hex-2-enoyl-ACPNAD+ oxidoreductase (A-specific) | 4-methyl-trans-hex-2-enoyl-ACP + H+ + NADH => 4-methyl-hexanoyl-ACP + NAD+ | cytosol | - | 585524.3.peg.210 | -
4-methyl-hexanoyl-ACPmalonyl-[acyl-carrier-protein] C-acyltransferase (decarboxylating) | 4-methyl-hexanoyl-ACP + H+ + Malonyl-[acyl-carrier protein] => 6-methyl-3-oxo-octanoyl-ACP + acyl carrier protein + CO2 | cytosol | - | 585524.3.peg.200 and 585524.3.peg.204 | -
6-methyl-3-oxo-octanoyl-ACPNADP+ oxidoreductase | 6-methyl-3-oxo-octanoyl-ACP + H+ + NADPH <=> 6-methyl-3-hydroxy-octanoyl-ACP + NADP+ | cytosol | - | 585524.3.peg.1462 or 585524.3.peg.203 | -
6-methyl-3-hydroxy-octanoyl-ACP hydro-lyase | 6-methyl-3-hydroxy-octanoyl-ACP => 6-methyl-trans-oct-2-enoyl-ACP + H2O | cytosol | - | 585524.3.peg.198 or 585524.3.peg.206 | -
6-methyl-trans-oct-2-enoyl-ACPNAD+ oxidoreductase (A-specific) | 6-methyl-trans-oct-2-enoyl-ACP + H+ + NADH => 6-methyl-octanoyl-ACP + NAD+ | cytosol | - | 585524.3.peg.210 | -
6-methyl-octanoyl-ACPmalonyl-[acyl-carrier-protein] C-acyltransferase (decarboxylating) | 6-methyl-octanoyl-ACP + H+ + Malonyl-[acyl-carrier protein] => 8-methyl-3-oxo-decanoyl-ACP + acyl carrier protein + CO2 | cytosol | - | 585524.3.peg.200 and 585524.3.peg.204 | -
8-methyl-3-oxo-decanoyl-ACPNADP+ oxidoreductase | 8-methyl-3-oxo-decanoyl-ACP + H+ + NADPH <=> 8-methyl-3-hydroxy-decanoyl-ACP + NADP+ | cytosol | - | 585524.3.peg.1462 or 585524.3.peg.203 | -
8-methyl-3-hydroxy-decanoyl-ACP hydro-lyase | 8-methyl-3-hydroxy-decanoyl-ACP => 8-methyl-trans-dec-2-enoyl-ACP + H2O | cytosol | - | 585524.3.peg.198 or 585524.3.peg.206 | -
8-methyl-trans-dec-2-enoyl-ACPNAD+ oxidoreductase (A-specific) | 8-methyl-trans-dec-2-enoyl-ACP + H+ + NADH => 8-methyl-decanoyl-ACP + NAD+ | cytosol | - | 585524.3.peg.210 | -
8-methyl-decanoyl-ACPmalonyl-[acyl-carrier-protein] C-acyltransferase (decarboxylating) | 8-methyl-decanoyl-ACP + H+ + Malonyl-[acyl-carrier protein] => 10-methyl-3-oxo-dodecanoyl-ACP + acyl carrier protein + CO2 | cytosol | - | 585524.3.peg.200 and 585524.3.peg.204 | -
10-methyl-3-oxo-dodecanoyl-ACPNADP+ oxidoreductase | 10-methyl-3-oxo-dodecanoyl-ACP + H+ + NADPH <=> 10-methyl-3-hydroxy-dodecanoyl-ACP + NADP+ | cytosol | - | 585524.3.peg.1462 or 585524.3.peg.203 | -
10-methyl-3-hydroxy-dodecanoyl-ACP hydro-lyase | 10-methyl-3-hydroxy-dodecanoyl-ACP => 10-methyl-trans-dodec-2-enoyl-ACP + H2O | cytosol | - | 585524.3.peg.198 or 585524.3.peg.206 | -
10-methyl-trans-dodec-2-enoyl-ACPNAD+ oxidoreductase (A-specific) | 10-methyl-trans-dodec-2-enoyl-ACP + H+ + NADH => 10-methyl-dodecanoyl-ACP + NAD+ | cytosol | - | 585524.3.peg.210 | -
10-methyl-dodecanoyl-ACPmalonyl-[acyl-carrier-protein] C-acyltransferase (decarboxylating) | 10-methyl-dodecanoyl-ACP + H+ + Malonyl-[acyl-carrier protein] => 12-methyl-3-oxo-tetra-decanoyl-ACP + acyl carrier protein + CO2 | cytosol | - | 585524.3.peg.200 and 585524.3.peg.204 | -
12-methyl-3-oxo-tetra-decanoyl-ACPNADP+ oxidoreductase | 12-methyl-3-oxo-tetra-decanoyl-ACP + H+ + NADPH <=> 12-methyl-3-hydroxy-tetra-decanoyl-ACP + NADP+ | cytosol | - | 585524.3.peg.1462 or 585524.3.peg.203 | -
12-methyl-3-hydroxy-tetra-decanoyl-ACP hydro-lyase | 12-methyl-3-hydroxy-tetra-decanoyl-ACP => 12-methyl-trans-tetra-dec-2-enoyl-ACP + H2O | cytosol | - | 585524.3.peg.198 or 585524.3.peg.206 | -
12-methyl-trans-tetra-dec-2-enoyl-ACPNAD+ oxidoreductase (A-specific) | 12-methyl-trans-tetra-dec-2-enoyl-ACP + H+ + NADH => 12-methyl-tetra-decanoyl-ACP + NAD+ | cytosol | - | 585524.3.peg.210 | -
12-methyl-tetra-decanoyl-ACPmalonyl-[acyl-carrier-protein] C-acyltransferase (decarboxylating) | 12-methyl-tetra-decanoyl-ACP + H+ + Malonyl-[acyl-carrier protein] => 14-methyl-3-oxo-hexa-decanoyl-ACP + acyl carrier protein + CO2 | cytosol | - | 585524.3.peg.200 and 585524.3.peg.204 | -
14-methyl-3-oxo-hexa-decanoyl-ACPNADP+ oxidoreductase | 14-methyl-3-oxo-hexa-decanoyl-ACP + H+ + NADPH <=> 14-methyl-3-hydroxy-hexa-decanoyl-ACP + NADP+ | cytosol | - | 585524.3.peg.1462 or 585524.3.peg.203 | -
14-methyl-3-hydroxy-hexa-decanoyl-ACP hydro-lyase | 14-methyl-3-hydroxy-hexa-decanoyl-ACP => 14-methyl-trans-hexa-dec-2-enoyl-ACP + H2O | cytosol | - | 585524.3.peg.198 or 585524.3.peg.206 | -
14-methyl-trans-hexa-dec-2-enoyl-ACPNAD+ oxidoreductase (A-specific) | 14-methyl-trans-hexa-dec-2-enoyl-ACP + H+ + NADH => 14-methyl-hexa-decanoyl-ACP + NAD+ | cytosol | - | 585524.3.peg.210 | -
beta-ketoacyl-ACP synthase | Acetyl-ACP + H+ + Malonyl-[acyl-carrier protein] => acyl carrier protein + Acetoacetyl-ACP + CO2 | cytosol | 2.3.1.-, 2.3.1.179, 2.3.1.180 | 585524.3.peg.200 and 585524.3.peg.204 | -
3-oxoacyl-[acyl-carrier-protein] reductase (n-C4:0) | Acetoacetyl-ACP + H+ + NADPH <=> (3R)-3-Hydroxyacyl-[acyl-carrier protein] + NADP+ | cytosol | 1.1.1.100 | 585524.3.peg.1462 or 585524.3.peg.203 | -
3-hydroxyacyl-[acyl-carrier-protein] dehydratase (n-C4:0) | (3R)-3-Hydroxyacyl-[acyl-carrier protein] => But-2-enoyl-[acyl-carrier protein] + H2O | cytosol | 4.2.1.58 | 585524.3.peg.198 or 585524.3.peg.206 | -
enoyl-[acyl-carrier-protein] reductase (NADH) (n-C4:0) | But-2-enoyl-[acyl-carrier protein] + H+ + NADH => Butyryl-ACP (n-C4:0ACP) + NAD+ | cytosol | 2.3.1.- | 585524.3.peg.210 | -
3-oxoacyl-[acyl-carrier-protein] synthase (n-C6:0) | Butyryl-ACP (n-C4:0ACP) + H+ + Malonyl-[acyl-carrier protein] => 3-Oxohexanoyl-[acyl-carrier protein] + acyl carrier protein + CO2 | cytosol | 2.3.1.86 | 585524.3.peg.200 and 585524.3.peg.204 | -
3-oxoacyl-[acyl-carrier-protein] reductase (n-C6:0) | 3-Oxohexanoyl-[acyl-carrier protein] + H+ + NADPH <=> (R)-3-Hydroxyhexanoyl-[acyl-carrier protein] + NADP+ | cytosol | 1.1.1.100, 2.3.1.-, 2.3.1.85 | 585524.3.peg.1462 or 585524.3.peg.203 | -
3-hydroxyacyl-[acyl-carrier-protein] dehydratase (n-C6:0) | (R)-3-Hydroxyhexanoyl-[acyl-carrier protein] => H2O + trans-Hex-2-enoyl-[acyl-carrier protein] | cytosol | 2.3.1.-, 2.3.1.85, 2.3.1.86 | 585524.3.peg.198 or 585524.3.peg.206 | -
enoyl-[acyl-carrier-protein] reductase (NADH) (n-C6:0) | H+ + NADH + trans-Hex-2-enoyl-[acyl-carrier protein] => Hexanoyl-ACP (n-C6:0ACP) + NAD+ | cytosol | 2.3.1.- | 585524.3.peg.210 | -
3-oxoacyl-[acyl-carrier-protein] synthase (n-C8:0) | H+ + Hexanoyl-ACP (n-C6:0ACP) + Malonyl-[acyl-carrier protein] => 3-Oxooctanoyl-[acyl-carrier protein] + acyl carrier protein + CO2 | cytosol | 2.3.1.86 | 585524.3.peg.200 and 585524.3.peg.204 | -
3-oxoacyl-[acyl-carrier-protein] reductase (n-C8:0) | 3-Oxooctanoyl-[acyl-carrier protein] + H+ + NADPH <=> (R)-3-Hydroxyoctanoyl-[acyl-carrier protein] + NADP+ | cytosol | 1.1.1.100, 2.3.1.-, 2.3.1.85 | 585524.3.peg.1462 or 585524.3.peg.203 | -
3-hydroxyacyl-[acyl-carrier-protein] dehydratase (n-C8:0) | (R)-3-Hydroxyoctanoyl-[acyl-carrier protein] => H2O + trans-Oct-2-enoyl-[acyl-carrier protein] | cytosol | 2.3.1.-, 2.3.1.85, 2.3.1.86 | 585524.3.peg.198 or 585524.3.peg.206 | -
enoyl-[acyl-carrier-protein] reductase (NADH) (n-C8:0) | H+ + NADH + trans-Oct-2-enoyl-[acyl-carrier protein] => NAD+ + Octanoyl-ACP (n-C8:0ACP) | cytosol | 2.3.1.- | 585524.3.peg.210 | -
3-oxoacyl-[acyl-carrier-protein] synthase (n-C10:0) | H+ + Malonyl-[acyl-carrier protein] + Octanoyl-ACP (n-C8:0ACP) => 3-Oxodecanoyl-[acyl-carrier protein] + acyl carrier protein + CO2 | cytosol | 2.3.1.86 | 585524.3.peg.200 and 585524.3.peg.204 | -
3-oxoacyl-[acyl-carrier-protein] reductase (n-C10:0) | 3-Oxodecanoyl-[acyl-carrier protein] + H+ + NADPH <=> (R)-3-Hydroxydecanoyl-[acyl-carrier protein] + NADP+ | cytosol | 1.1.1.100, 2.3.1.-, 2.3.1.85 | 585524.3.peg.1462 or 585524.3.peg.203 | -
3-hydroxyacyl-[acyl-carrier-protein] dehydratase (n-C10:0) | (R)-3-Hydroxydecanoyl-[acyl-carrier protein] => H2O + trans-Dec-2-enoyl-[acyl-carrier protein] | cytosol | 2.3.1.-, 2.3.1.85, 2.3.1.86 | 585524.3.peg.198 or 585524.3.peg.206 | -
enoyl-[acyl-carrier-protein] reductase (NADH) (n-C10:0) | H+ + NADH + trans-Dec-2-enoyl-[acyl-carrier protein] => Decanoyl-ACP (n-C10:0ACP) + NAD+ | cytosol | 2.3.1.- | 585524.3.peg.210 | -
3-oxoacyl-[acyl-carrier-protein] synthase (n-C12:0) | Decanoyl-ACP (n-C10:0ACP) + H+ + Malonyl-[acyl-carrier protein] => 3-Oxododecanoyl-[acyl-carrier protein] + acyl carrier protein + CO2 | cytosol | 2.3.1.86 | 585524.3.peg.200 and 585524.3.peg.204 | -
3-oxoacyl-[acyl-carrier-protein] reductase (n-C12:0) | 3-Oxododecanoyl-[acyl-carrier protein] + H+ + NADPH <=> (R)-3-Hydroxydodecanoyl-[acyl-carrier protein] + NADP+ | cytosol | 1.1.1.100, 2.3.1.-, 2.3.1.85 | 585524.3.peg.1462 or 585524.3.peg.203 | -
3-hydroxyacyl-[acyl-carrier-protein] dehydratase (n-C12:0) | (R)-3-Hydroxydodecanoyl-[acyl-carrier protein] => H2O + trans-Dodec-2-enoyl-[acyl-carrier protein] | cytosol | 2.3.1.-, 2.3.1.85, 2.3.1.86 | 585524.3.peg.198 or 585524.3.peg.206 | -
enoyl-[acyl-carrier-protein] reductase (NADH) (n-C12:0) | H+ + NADH + trans-Dodec-2-enoyl-[acyl-carrier protein] => Dodecanoyl-ACP (n-C12:0ACP) + NAD+ | cytosol | 2.3.1.- | 585524.3.peg.210 | -

Genes: 585524.3.peg.198, 585524.3.peg.206, 585524.3.peg.1462, 585524.3.peg.203, 585524.3.peg.200, 585524.3.peg.204, 585524.3.peg.210

Subsystem: Fatty acid synthesis